Cysteine Metabolism in Carnobacterium maltaromaticum LMA28
Subsystem of EMBL GEMs Carnobacterium maltaromaticum LMA28, a genome-scale metabolic model of Carnobacterium maltaromaticum LMA28. It holds 12 reactions and 10 genes.
The model file names no subsystems; reactions are grouped by the subsystem or pathway that their identifiers have in BiGG, VMH, KEGG or MetaCyc, so a group may be only a fragment of its pathway.

1. Alanyl aminopeptidase (cys-gly) (AMPTASECG), EC 3.4.13.18
   Cys-Gly + H2O -> L-Cysteine + Glycine  (cytosol)
   Genes: WP_010050422.1 or WP_015076772.1

2. Cysteine synthase  Thiosulfate (AHSERL4), EC 2.5.1.47, 2.5.1.49, 4.2.99.8
   O-Acetyl-L-serine + Reduced thioredoxin + Thiosulfate <-> Acetate + L-Cysteine + H+ + Sulfite + Oxidized thioredoxin  (cytosol)
   Genes: WP_010054025.1

3. Cysteine Desulfhydrase (CYSDS), EC 4.4.1.8
   L-Cysteine + H2O -> Hydrogen sulfide + Ammonium + Pyruvate  (cytosol)
   Genes: WP_015075899.1

4. Cysteine synthase (CYSS), EC 2.5.1.65
   O-Acetyl-L-serine + Hydrogen sulfide -> Acetate + L-Cysteine + H+  (cytosol)
   Genes: QOS94_RS00260 [WP_010052442_1] or WP_010054025.1

5. Cysteine desulfurase (CYSDSF)
   L-Cysteine -> L-Alanine + Sulfur  (cytosol)
   Genes: WP_010050422.1

6. Cysteine synthase (CYSS_2), EC 2.5.1.47, 2.5.1.65
   O-Acetyl-L-serine + Hydrogen sulfide -> Acetate + L-Cysteine  (cytosol)
   Genes: WP_010054025.1

7. Sulfate adenyltransferase (SADT2), EC 2.7.7.4
   ATP + GTP + H2O + Sulfate -> Adenosine 5'-phosphosulfate + GDP + Phosphate + Diphosphate  (cytosol)
   Genes: tuf [WP_010052044_1]

8. Adenylyl-sulfate kinase (ADSK), EC 2.7.1.25
   Adenosine 5'-phosphosulfate + ATP -> ADP + H+ + 3'-Phosphoadenylyl sulfate  (cytosol)
   Genes: QOS94_RS02255 [WP_015077538_1]

9. Phosphoadenylyl-sulfate reductase (thioredoxin) (PAPSR), EC 1.8.4.8
   3'-Phosphoadenylyl sulfate + Reduced thioredoxin -> 2 H+ + Adenosine 3',5'-bisphosphate + Sulfite + Oxidized thioredoxin  (cytosol)
   Genes: WP_015076982.1

10. 3',5'-bisphosphate nucleotidase (BPNT), EC 3.1.3.7
   H2O + Adenosine 3',5'-bisphosphate -> AMP + Phosphate  (cytosol)

11. Serine O-acetyltransferase (SERAT), EC 2.3.1.30
   Acetyl-CoA + L-Serine <-> O-Acetyl-L-serine + Coenzyme A  (cytosol)
   Genes: WP_015077802.1

12. O-acetyl-L-serine sulfhydrylase (SLCYSS), EC 2.5.1.47
   O-Acetyl-L-serine + Thiosulfate -> Acetate + S-Sulfo-L-cysteine  (cytosol)
   Genes: WP_010054025.1 or WP_015077302.1